44742.4 (emmamglass/ProbioticsAndWomensHealth): D-Glutamine and D-glutamate metabolism
Organism: Desulfovibrio fairfieldensis
4 reactions and 4 genes.
The model file names no subsystems; reactions are grouped by the subsystem or pathway that their identifiers have in BiGG, VMH, KEGG or MetaCyc, so a group may be only a fragment of its pathway.
Identifiers like hht:F506_08165 are KEGG genes, often of other species, which seem to stand in for this genome's matching genes.

1. D-Glutamine amidohydrolase (rxn01153_c), EC 3.5.1.2, 3.5.1.35, 3.5.1.38
   D-Glutamine + H2O → NH3 + D-Glutamate  (cytosol)
   Genes: hht:F506_08165

2. UDP-N-acetylmuramoyl-L-alanine:D-glutamate ligase(ADP-forming) (rxn02008_c), EC 6.3.2.9
   UDP-N-acetylmuramoyl-L-alanine + D-Glutamate + ATP → UDP-N-acetylmuramoyl-L-alanyl-D-glutamate + ADP + Phosphate + H+  (cytosol)
   Genes: dfi:AXF13_07320

3. Glutamate Racemase (rxn00193_c), EC 5.1.1.3
   L-Glutamate ⇌ D-Glutamate  (cytosol)
   Genes: dfi:AXF13_14125

4. UDP-N-acetylmuramate:L-alanine ligase (ADP-forming) (rxn02286_c), EC 6.3.2.8
   UDP-MurNAc + ATP + L-Alanine → ADP + Phosphate + H+ + UDP-N-acetylmuramoyl-L-alanine  (cytosol)
   Genes: dfi:AXF13_07305